Reactions with no subsystem in Komagataella phaffii GS115 (part 7 of 115)
Subsystem of modelPP_galactosidase (edkerk/pcSecYeastSpecies), a genome-scale metabolic model of Komagataella phaffii GS115. It holds 18090 reactions and 849 genes.

1261. FAS3_8_no_1_fwd_complex_formation
   PAS_chr1-1_0008_folding + PAS_chr1-4_0295_folding => FAS3_8_no_1_fwd_complex  (cytoplasm)

1262. FAS3_10_no_1_fwd_complex_formation
   PAS_chr1-1_0008_folding + PAS_chr1-4_0295_folding => FAS3_10_no_1_fwd_complex  (cytoplasm)

1263. FAS3_12_no_1_fwd_complex_formation
   PAS_chr1-1_0008_folding + PAS_chr1-4_0295_folding => FAS3_12_no_1_fwd_complex  (cytoplasm)

1264. FAS3_14_no_1_fwd_complex_formation
   PAS_chr1-1_0008_folding + PAS_chr1-4_0295_folding => FAS3_14_no_1_fwd_complex  (cytoplasm)

1265. FAS3_16_no_1_fwd_complex_formation
   PAS_chr1-1_0008_folding + PAS_chr1-4_0295_folding => FAS3_16_no_1_fwd_complex  (cytoplasm)

1266. FAS3_18_no_1_fwd_complex_formation
   PAS_chr1-1_0008_folding + PAS_chr1-4_0295_folding => FAS3_18_no_1_fwd_complex  (cytoplasm)

1267. FAS4_4_no_1_fwd_complex_formation
   PAS_chr1-1_0008_folding + PAS_chr1-4_0295_folding => FAS4_4_no_1_fwd_complex  (cytoplasm)

1268. FAS4_6_no_1_fwd_complex_formation
   PAS_chr1-1_0008_folding + PAS_chr1-4_0295_folding => FAS4_6_no_1_fwd_complex  (cytoplasm)

1269. FAS4_8_no_1_fwd_complex_formation
   PAS_chr1-1_0008_folding + PAS_chr1-4_0295_folding => FAS4_8_no_1_fwd_complex  (cytoplasm)

1270. FAS4_10_no_1_fwd_complex_formation
   PAS_chr1-1_0008_folding + PAS_chr1-4_0295_folding => FAS4_10_no_1_fwd_complex  (cytoplasm)

1271. FAS4_12_no_1_fwd_complex_formation
   PAS_chr1-1_0008_folding + PAS_chr1-4_0295_folding => FAS4_12_no_1_fwd_complex  (cytoplasm)

1272. FAS4_14_no_1_fwd_complex_formation
   PAS_chr1-1_0008_folding + PAS_chr1-4_0295_folding => FAS4_14_no_1_fwd_complex  (cytoplasm)

1273. FAS4_16_no_1_fwd_complex_formation
   PAS_chr1-1_0008_folding + PAS_chr1-4_0295_folding => FAS4_16_no_1_fwd_complex  (cytoplasm)

1274. FAS4_18_no_1_fwd_complex_formation
   PAS_chr1-1_0008_folding + PAS_chr1-4_0295_folding => FAS4_18_no_1_fwd_complex  (cytoplasm)

1275. FAS5_12_no_1_fwd_complex_formation
   PAS_chr1-1_0008_folding + PAS_chr1-4_0295_folding => FAS5_12_no_1_fwd_complex  (cytoplasm)

1276. FAS5_14_no_1_fwd_complex_formation
   PAS_chr1-1_0008_folding + PAS_chr1-4_0295_folding => FAS5_14_no_1_fwd_complex  (cytoplasm)

1277. FAS5_16_no_1_fwd_complex_formation
   PAS_chr1-1_0008_folding + PAS_chr1-4_0295_folding => FAS5_16_no_1_fwd_complex  (cytoplasm)

1278. FAS5_18_no_1_fwd_complex_formation
   PAS_chr1-1_0008_folding + PAS_chr1-4_0295_folding => FAS5_18_no_1_fwd_complex  (cytoplasm)

1279. PAS_chr1-1_0008 Misfolding
   PAS_chr1-1_0008_folding => PAS_chr1-1_0008_misfolding  (cytoplasm)

1280. PAS_chr1-1_0008 Misfolding
   PAS_chr1-1_0008_misfolding => PAS_chr1-1_0008_subunit  (cytoplasm)

1281. r_PAS_chr1-1_0008_subunit_degradation
   2689 H2O + 2689 ATP + PAS_chr1-1_0008_subunit => 2689 H+ + 2689 Phosphate + 85 L-Glutamine + 141 L-Glutamate + 2689 ADP + 40 L-Methionine + 167 L-Serine + 138 L-Alanine + 97 L-Aspartate + 143 Glycine + 86 L-Asparagine + 73 L-Arginine + 23 L-Tryptophan + 103 L-Phenylalanine + 147 L-Lysine + 66 L-Tyrosine + 125 L-Threonine + 14 L-Cysteine + 186 L-Leucine + 41 L-Histidine + 160 L-Valine + 102 L-Proline + 133 L-Isoleucine  (cytoplasm)

1282. r_PAS_chr1-1_0009_peptide_translation
   5910 H2O + 2955 ATP + 2955 GTP + 58 L-Tyrosyl-tRNA(Tyr) + 88 L-Alanyl-tRNA(Ala) + 72 L-Arginyl-tRNA(Arg) + 78 L-Asparaginyl-tRNA(Asn) + 9 L-Cysteinyl-tRNA(Cys) + 50 L-Glutaminyl-tRNA(Gln) + 82 Glycyl-tRNA(Gly) + 33 L-Histidyl-tRNA(His) + 98 L-Isoleucyl-tRNA(Ile) + 147 L-Leucyl-tRNA(Leu) + 84 L-Lysine-tRNA (Lys) + 28 L-Methionyl-tRNA (Met) + 61 L-Phenylalanyl-tRNA(Phe) + 64 L-Prolyl-tRNA(Pro) + 168 L-Seryl-tRNA(Ser) + 75 L-Threonyl-tRNA(Thr) + 13 L-Tryptophanyl-tRNA(Trp) + 105 L-Valyl-tRNA(Val) + 76 L-Aspartyl-tRNA(Asp) + 88 L-Glutamyl-tRNA(Glu) => 5910 H+ + 5910 Phosphate + 2955 ADP + 2955 GDP + 58 tRNA(Tyr) + 88 tRNA(Ala) + 72 tRNA(Arg) + 78 tRNA(Asn) + 9 tRNA(Cys) + 50 tRNA(Gln) + 82 tRNA(Gly) + 33 tRNA(His) + 98 tRNA(Ile) + 147 tRNA(Leu) + 84 tRNA(Lys) + 28 tRNA(Met) + 61 tRNA(Phe) + 64 tRNA(Pro) + 168 tRNA(Ser) + 75 tRNA(Thr) + 13 tRNA(Trp) + 105 tRNA(Val) + 76 tRNA(Asp) + 88 tRNA (Glu) + PAS_chr1-1_0009_peptide  (cytoplasm)

1283. PAS_chr1-1_0009 signal peptide recognition
   PAS_chr1-1_0009_peptide => PAS_chr1-1_0009_translocate_1  (cytoplasm)

1284. PAS_chr1-1_0009 signal peptide recognition
   PAS_chr1-1_0009_translocate_1 => PAS_chr1-1_0009_translocate_2  (cytoplasm)

1285. Biding of PAS_chr1-1_0009-SRPC-SRC to the translocator SEC61C SRCPC and SRC dissociation
   2 H2O + 2 GTP + PAS_chr1-1_0009_translocate_2 => H+ + 2 Phosphate + 2 GDP + PAS_chr1-1_0009_translocate_3  (cytoplasm)

1286. Biding of PAS_chr1-1_0009-SRPC-SRC to the translocator SEC61C alternative SRCPC and SRC dissociation
   2 H2O + 2 GTP + PAS_chr1-1_0009_translocate_2 => H+ + 2 Phosphate + 2 GDP + PAS_chr1-1_0009_translocate_3  (cytoplasm)

1287. r_PAS_chr1-1_0013_peptide_translation
   2174 H2O + 1087 ATP + 1087 GTP + 25 L-Tyrosyl-tRNA(Tyr) + 18 L-Alanyl-tRNA(Ala) + 25 L-Arginyl-tRNA(Arg) + 26 L-Asparaginyl-tRNA(Asn) + 6 L-Cysteinyl-tRNA(Cys) + 22 L-Glutaminyl-tRNA(Gln) + 35 Glycyl-tRNA(Gly) + 27 L-Histidyl-tRNA(His) + 47 L-Isoleucyl-tRNA(Ile) + 55 L-Leucyl-tRNA(Leu) + 32 L-Lysine-tRNA (Lys) + 12 L-Methionyl-tRNA (Met) + 34 L-Phenylalanyl-tRNA(Phe) + 20 L-Prolyl-tRNA(Pro) + 35 L-Seryl-tRNA(Ser) + 22 L-Threonyl-tRNA(Thr) + 15 L-Tryptophanyl-tRNA(Trp) + 37 L-Valyl-tRNA(Val) + 26 L-Aspartyl-tRNA(Asp) + 24 L-Glutamyl-tRNA(Glu) => 2174 H+ + 2174 Phosphate + 1087 ADP + 1087 GDP + 25 tRNA(Tyr) + 18 tRNA(Ala) + 25 tRNA(Arg) + 26 tRNA(Asn) + 6 tRNA(Cys) + 22 tRNA(Gln) + 35 tRNA(Gly) + 27 tRNA(His) + 47 tRNA(Ile) + 55 tRNA(Leu) + 32 tRNA(Lys) + 12 tRNA(Met) + 34 tRNA(Phe) + 20 tRNA(Pro) + 35 tRNA(Ser) + 22 tRNA(Thr) + 15 tRNA(Trp) + 37 tRNA(Val) + 26 tRNA(Asp) + 24 tRNA (Glu) + PAS_chr1-1_0013_peptide  (cytoplasm)

1288. PAS_chr1-1_0013_Post_translation_PSTA_sec_RAC_complex
   PAS_chr1-1_0013_peptide => PAS_chr1-1_0013_translocate_1  (cytoplasm)

1289. PAS_chr1-1_0013_Post_translation_PSTA_sec_Ssa1_Ydj1_Snl1_complex
   H2O + ATP + PAS_chr1-1_0013_translocate_1 => H+ + Phosphate + ADP + PAS_chr1-1_0013_translocate_2  (cytoplasm)

1290. PAS_chr1-1_0013_Post_translation_PSTA_sec_SEC61SEC63C_complex
   PAS_chr1-1_0013_translocate_2 => PAS_chr1-1_0013_translocate_3  (cytoplasm)

1291. r_PAS_chr1-1_0028_peptide_translation
   2126 H2O + 1063 ATP + 1063 GTP + 15 L-Tyrosyl-tRNA(Tyr) + 38 L-Alanyl-tRNA(Ala) + 23 L-Arginyl-tRNA(Arg) + 21 L-Asparaginyl-tRNA(Asn) + 14 L-Cysteinyl-tRNA(Cys) + 24 L-Glutaminyl-tRNA(Gln) + 51 Glycyl-tRNA(Gly) + 4 L-Histidyl-tRNA(His) + 45 L-Isoleucyl-tRNA(Ile) + 53 L-Leucyl-tRNA(Leu) + 18 L-Lysine-tRNA (Lys) + 17 L-Methionyl-tRNA (Met) + 45 L-Phenylalanyl-tRNA(Phe) + 17 L-Prolyl-tRNA(Pro) + 25 L-Seryl-tRNA(Ser) + 36 L-Threonyl-tRNA(Thr) + 9 L-Tryptophanyl-tRNA(Trp) + 37 L-Valyl-tRNA(Val) + 21 L-Aspartyl-tRNA(Asp) + 18 L-Glutamyl-tRNA(Glu) => 2126 H+ + 2126 Phosphate + 1063 ADP + 1063 GDP + 15 tRNA(Tyr) + 38 tRNA(Ala) + 23 tRNA(Arg) + 21 tRNA(Asn) + 14 tRNA(Cys) + 24 tRNA(Gln) + 51 tRNA(Gly) + 4 tRNA(His) + 45 tRNA(Ile) + 53 tRNA(Leu) + 18 tRNA(Lys) + 17 tRNA(Met) + 45 tRNA(Phe) + 17 tRNA(Pro) + 25 tRNA(Ser) + 36 tRNA(Thr) + 9 tRNA(Trp) + 37 tRNA(Val) + 21 tRNA(Asp) + 18 tRNA (Glu) + PAS_chr1-1_0028_peptide  (cytoplasm)

1292. PAS_chr1-1_0028_Post_translation_PSTA_sec_RAC_complex
   PAS_chr1-1_0028_peptide => PAS_chr1-1_0028_translocate_1  (cytoplasm)

1293. PAS_chr1-1_0028_Post_translation_PSTA_sec_Ssa1_Ydj1_Snl1_complex
   H2O + ATP + PAS_chr1-1_0028_translocate_1 => H+ + Phosphate + ADP + PAS_chr1-1_0028_translocate_2  (cytoplasm)

1294. PAS_chr1-1_0028_Post_translation_PSTA_sec_SEC61SEC63C_complex
   PAS_chr1-1_0028_translocate_2 => PAS_chr1-1_0028_translocate_3  (cytoplasm)

1295. r_PAS_chr1-1_0030_peptide_translation
   2342 H2O + 1171 ATP + 1171 GTP + 19 L-Tyrosyl-tRNA(Tyr) + 55 L-Alanyl-tRNA(Ala) + 18 L-Arginyl-tRNA(Arg) + 22 L-Asparaginyl-tRNA(Asn) + 9 L-Cysteinyl-tRNA(Cys) + 12 L-Glutaminyl-tRNA(Gln) + 52 Glycyl-tRNA(Gly) + 4 L-Histidyl-tRNA(His) + 51 L-Isoleucyl-tRNA(Ile) + 61 L-Leucyl-tRNA(Leu) + 30 L-Lysine-tRNA (Lys) + 14 L-Methionyl-tRNA (Met) + 36 L-Phenylalanyl-tRNA(Phe) + 22 L-Prolyl-tRNA(Pro) + 48 L-Seryl-tRNA(Ser) + 23 L-Threonyl-tRNA(Thr) + 15 L-Tryptophanyl-tRNA(Trp) + 50 L-Valyl-tRNA(Val) + 16 L-Aspartyl-tRNA(Asp) + 28 L-Glutamyl-tRNA(Glu) => 2342 H+ + 2342 Phosphate + 1171 ADP + 1171 GDP + 19 tRNA(Tyr) + 55 tRNA(Ala) + 18 tRNA(Arg) + 22 tRNA(Asn) + 9 tRNA(Cys) + 12 tRNA(Gln) + 52 tRNA(Gly) + 4 tRNA(His) + 51 tRNA(Ile) + 61 tRNA(Leu) + 30 tRNA(Lys) + 14 tRNA(Met) + 36 tRNA(Phe) + 22 tRNA(Pro) + 48 tRNA(Ser) + 23 tRNA(Thr) + 15 tRNA(Trp) + 50 tRNA(Val) + 16 tRNA(Asp) + 28 tRNA (Glu) + PAS_chr1-1_0030_peptide  (cytoplasm)

1296. PAS_chr1-1_0030_Post_translation_PSTA_sec_RAC_complex
   PAS_chr1-1_0030_peptide => PAS_chr1-1_0030_translocate_1  (cytoplasm)

1297. PAS_chr1-1_0030_Post_translation_PSTA_sec_Ssa1_Ydj1_Snl1_complex
   H2O + ATP + PAS_chr1-1_0030_translocate_1 => H+ + Phosphate + ADP + PAS_chr1-1_0030_translocate_2  (cytoplasm)

1298. PAS_chr1-1_0030_Post_translation_PSTA_sec_SEC61SEC63C_complex
   PAS_chr1-1_0030_translocate_2 => PAS_chr1-1_0030_translocate_3  (cytoplasm)

1299. r_PAS_chr1-1_0044_peptide_translation
   1338 H2O + 669 ATP + 669 GTP + 11 L-Tyrosyl-tRNA(Tyr) + 15 L-Alanyl-tRNA(Ala) + 14 L-Arginyl-tRNA(Arg) + 17 L-Asparaginyl-tRNA(Asn) + 3 L-Cysteinyl-tRNA(Cys) + 13 L-Glutaminyl-tRNA(Gln) + 14 Glycyl-tRNA(Gly) + 11 L-Histidyl-tRNA(His) + 25 L-Isoleucyl-tRNA(Ile) + 44 L-Leucyl-tRNA(Leu) + 19 L-Lysine-tRNA (Lys) + 8 L-Methionyl-tRNA (Met) + 20 L-Phenylalanyl-tRNA(Phe) + 9 L-Prolyl-tRNA(Pro) + 26 L-Seryl-tRNA(Ser) + 18 L-Threonyl-tRNA(Thr) + 6 L-Tryptophanyl-tRNA(Trp) + 21 L-Valyl-tRNA(Val) + 22 L-Aspartyl-tRNA(Asp) + 18 L-Glutamyl-tRNA(Glu) => 1338 H+ + 1338 Phosphate + 669 ADP + 669 GDP + 11 tRNA(Tyr) + 15 tRNA(Ala) + 14 tRNA(Arg) + 17 tRNA(Asn) + 3 tRNA(Cys) + 13 tRNA(Gln) + 14 tRNA(Gly) + 11 tRNA(His) + 25 tRNA(Ile) + 44 tRNA(Leu) + 19 tRNA(Lys) + 8 tRNA(Met) + 20 tRNA(Phe) + 9 tRNA(Pro) + 26 tRNA(Ser) + 18 tRNA(Thr) + 6 tRNA(Trp) + 21 tRNA(Val) + 22 tRNA(Asp) + 18 tRNA (Glu) + PAS_chr1-1_0044_peptide  (cytoplasm)

1300. PAS_chr1-1_0044 signal peptide recognition
   PAS_chr1-1_0044_peptide => PAS_chr1-1_0044_translocate_1  (cytoplasm)

1301. PAS_chr1-1_0044 signal peptide recognition
   PAS_chr1-1_0044_translocate_1 => PAS_chr1-1_0044_translocate_2  (cytoplasm)

1302. Biding of PAS_chr1-1_0044-SRPC-SRC to the translocator SEC61C SRCPC and SRC dissociation
   2 H2O + 2 GTP + PAS_chr1-1_0044_translocate_2 => H+ + 2 Phosphate + 2 GDP + PAS_chr1-1_0044_translocate_3  (cytoplasm)

1303. Biding of PAS_chr1-1_0044-SRPC-SRC to the translocator SEC61C alternative SRCPC and SRC dissociation
   2 H2O + 2 GTP + PAS_chr1-1_0044_translocate_2 => H+ + 2 Phosphate + 2 GDP + PAS_chr1-1_0044_translocate_3  (cytoplasm)

1304. r_PAS_chr1-1_0047_peptide_translation
   2166 H2O + 1083 ATP + 1083 GTP + 18 L-Tyrosyl-tRNA(Tyr) + 27 L-Alanyl-tRNA(Ala) + 27 L-Arginyl-tRNA(Arg) + 29 L-Asparaginyl-tRNA(Asn) + 3 L-Cysteinyl-tRNA(Cys) + 20 L-Glutaminyl-tRNA(Gln) + 24 Glycyl-tRNA(Gly) + 13 L-Histidyl-tRNA(His) + 40 L-Isoleucyl-tRNA(Ile) + 54 L-Leucyl-tRNA(Leu) + 40 L-Lysine-tRNA (Lys) + 11 L-Methionyl-tRNA (Met) + 33 L-Phenylalanyl-tRNA(Phe) + 27 L-Prolyl-tRNA(Pro) + 39 L-Seryl-tRNA(Ser) + 35 L-Threonyl-tRNA(Thr) + 3 L-Tryptophanyl-tRNA(Trp) + 29 L-Valyl-tRNA(Val) + 22 L-Aspartyl-tRNA(Asp) + 47 L-Glutamyl-tRNA(Glu) => 2166 H+ + 2166 Phosphate + 1083 ADP + 1083 GDP + 18 tRNA(Tyr) + 27 tRNA(Ala) + 27 tRNA(Arg) + 29 tRNA(Asn) + 3 tRNA(Cys) + 20 tRNA(Gln) + 24 tRNA(Gly) + 13 tRNA(His) + 40 tRNA(Ile) + 54 tRNA(Leu) + 40 tRNA(Lys) + 11 tRNA(Met) + 33 tRNA(Phe) + 27 tRNA(Pro) + 39 tRNA(Ser) + 35 tRNA(Thr) + 3 tRNA(Trp) + 29 tRNA(Val) + 22 tRNA(Asp) + 47 tRNA (Glu) + PAS_chr1-1_0047_peptide  (cytoplasm)

1305. r_PAS_chr1-1_0050_peptide_translation
   1898 H2O + 949 ATP + 949 GTP + 9 L-Tyrosyl-tRNA(Tyr) + 56 L-Alanyl-tRNA(Ala) + 17 L-Arginyl-tRNA(Arg) + 16 L-Asparaginyl-tRNA(Asn) + L-Cysteinyl-tRNA(Cys) + 13 L-Glutaminyl-tRNA(Gln) + 28 Glycyl-tRNA(Gly) + 4 L-Histidyl-tRNA(His) + 34 L-Isoleucyl-tRNA(Ile) + 35 L-Leucyl-tRNA(Leu) + 39 L-Lysine-tRNA (Lys) + 7 L-Methionyl-tRNA (Met) + 14 L-Phenylalanyl-tRNA(Phe) + 35 L-Prolyl-tRNA(Pro) + 44 L-Seryl-tRNA(Ser) + 30 L-Threonyl-tRNA(Thr) + 3 L-Tryptophanyl-tRNA(Trp) + 32 L-Valyl-tRNA(Val) + 21 L-Aspartyl-tRNA(Asp) + 36 L-Glutamyl-tRNA(Glu) => 1898 H+ + 1898 Phosphate + 949 ADP + 949 GDP + 9 tRNA(Tyr) + 56 tRNA(Ala) + 17 tRNA(Arg) + 16 tRNA(Asn) + tRNA(Cys) + 13 tRNA(Gln) + 28 tRNA(Gly) + 4 tRNA(His) + 34 tRNA(Ile) + 35 tRNA(Leu) + 39 tRNA(Lys) + 7 tRNA(Met) + 14 tRNA(Phe) + 35 tRNA(Pro) + 44 tRNA(Ser) + 30 tRNA(Thr) + 3 tRNA(Trp) + 32 tRNA(Val) + 21 tRNA(Asp) + 36 tRNA (Glu) + PAS_chr1-1_0050_peptide  (cytoplasm)

1306. r_PAS_chr1-1_0054_peptide_translation
   1546 H2O + 773 ATP + 773 GTP + 7 L-Tyrosyl-tRNA(Tyr) + 24 L-Alanyl-tRNA(Ala) + 22 L-Arginyl-tRNA(Arg) + 10 L-Asparaginyl-tRNA(Asn) + 4 L-Cysteinyl-tRNA(Cys) + 13 L-Glutaminyl-tRNA(Gln) + 26 Glycyl-tRNA(Gly) + 9 L-Histidyl-tRNA(His) + 32 L-Isoleucyl-tRNA(Ile) + 39 L-Leucyl-tRNA(Leu) + 34 L-Lysine-tRNA (Lys) + 16 L-Methionyl-tRNA (Met) + 8 L-Phenylalanyl-tRNA(Phe) + 18 L-Prolyl-tRNA(Pro) + 28 L-Seryl-tRNA(Ser) + 15 L-Threonyl-tRNA(Thr) + 29 L-Valyl-tRNA(Val) + 22 L-Aspartyl-tRNA(Asp) + 30 L-Glutamyl-tRNA(Glu) => 1546 H+ + 1546 Phosphate + 773 ADP + 773 GDP + 7 tRNA(Tyr) + 24 tRNA(Ala) + 22 tRNA(Arg) + 10 tRNA(Asn) + 4 tRNA(Cys) + 13 tRNA(Gln) + 26 tRNA(Gly) + 9 tRNA(His) + 32 tRNA(Ile) + 39 tRNA(Leu) + 34 tRNA(Lys) + 16 tRNA(Met) + 8 tRNA(Phe) + 18 tRNA(Pro) + 28 tRNA(Ser) + 15 tRNA(Thr) + 29 tRNA(Val) + 22 tRNA(Asp) + 30 tRNA (Glu) + PAS_chr1-1_0054_peptide  (cytoplasm)

1307. PAS_chr1-1_0054 folding into c
   PAS_chr1-1_0054_peptide => PAS_chr1-1_0054_folding  (cytoplasm)

1308. NTP1_no_4_fwd_complex_formation
   PAS_chr1-1_0054_folding => NTP1_no_4_fwd_complex  (cytoplasm)

1309. PAS_chr1-1_0054 Misfolding
   PAS_chr1-1_0054_folding => PAS_chr1-1_0054_misfolding  (cytoplasm)

1310. PAS_chr1-1_0054 Misfolding
   PAS_chr1-1_0054_misfolding => PAS_chr1-1_0054_subunit  (cytoplasm)

1311. r_PAS_chr1-1_0054_subunit_degradation
   500 H2O + 500 ATP + PAS_chr1-1_0054_subunit => 500 H+ + 500 Phosphate + 13 L-Glutamine + 30 L-Glutamate + 500 ADP + 16 L-Methionine + 28 L-Serine + 24 L-Alanine + 22 L-Aspartate + 26 Glycine + 10 L-Asparagine + 22 L-Arginine + 8 L-Phenylalanine + 34 L-Lysine + 7 L-Tyrosine + 15 L-Threonine + 4 L-Cysteine + 39 L-Leucine + 9 L-Histidine + 29 L-Valine + 18 L-Proline + 32 L-Isoleucine  (cytoplasm)

1312. Mach_proteasome_complex_formation
   PAS_chr1-3_0195_folding [cytoplasm] + PAS_chr1-1_0054_folding [cytoplasm] + PAS_chr1-1_0079_folding [cytoplasm] + PAS_chr1-1_0299_folding [cytoplasm] + PAS_chr3_0881_folding [cytoplasm] + PAS_chr4_0736_folding [cytoplasm] + PAS_chr4_0731_folding [cytoplasm] + PAS_chr4_0300_folding [cytoplasm] + PAS_chr4_0387_folding [cytoplasm] + PAS_chr2-1_0892_folding [cytoplasm] + PAS_chr2-2_0445_folding [nucleus] + PAS_chr3_0748_folding [cytoplasm] + PAS_chr2-1_0122_folding [cytoplasm] + PAS_chr2-2_0073_folding [cytoplasm] + PAS_chr1-4_0117_folding [cytoplasm] + PAS_chr4_0668_folding [cytoplasm] + PAS_chr4_0776_folding [cytoplasm] + PAS_chr1-4_0567_folding [cytoplasm] + PAS_chr4_0066_folding [cytoplasm] + PAS_chr2-1_0188_folding [cytoplasm] + PAS_chr4_0506_folding [cytoplasm] + PAS_chr3_0450_folding [cytoplasm] + PAS_chr3_1129_folding [nucleus] + PAS_chr2-1_0291_folding [cytoplasm] + PAS_chr3_0699_folding [cytoplasm] + PAS_chr3_1069_folding [cytoplasm] + PAS_chr4_0299_folding [nucleus] + PAS_chr3_0223_folding [cytoplasm] + PAS_chr2-2_0341_folding [cytoplasm] + PAS_c034_0038_folding [cytoplasm] + PAS_chr3_0457_folding [cytoplasm] + PAS_chr3_0898_folding [cytoplasm] + PAS_chr2-1_0656_folding [cytoplasm] + PAS_chr3_1083_folding [cytoplasm] + PAS_chr2-1_0597_folding [cytoplasm] + PAS_chr1-3_0258_folding [cytoplasm] + PAS_chr3_0117_folding [cytoplasm] + PAS_chr2-1_0164_folding [cytoplasm] + PAS_chr1-1_0363_folding [cytoplasm] + PAS_chr3_0710_folding [cytoplasm] + PAS_chr4_0761_folding [nucleus] + PAS_chr3_0776_folding [cytoplasm] => Mach_proteasome_complex [cytoplasm]

1313. r_PAS_chr1-1_0062_peptide_translation
   1010 H2O + 505 ATP + 505 GTP + 8 L-Tyrosyl-tRNA(Tyr) + 17 L-Alanyl-tRNA(Ala) + 19 L-Arginyl-tRNA(Arg) + 6 L-Asparaginyl-tRNA(Asn) + 4 L-Cysteinyl-tRNA(Cys) + 9 L-Glutaminyl-tRNA(Gln) + 13 Glycyl-tRNA(Gly) + 7 L-Histidyl-tRNA(His) + 12 L-Isoleucyl-tRNA(Ile) + 23 L-Leucyl-tRNA(Leu) + 18 L-Lysine-tRNA (Lys) + 10 L-Methionyl-tRNA (Met) + 9 L-Phenylalanyl-tRNA(Phe) + 14 L-Prolyl-tRNA(Pro) + 10 L-Seryl-tRNA(Ser) + 19 L-Threonyl-tRNA(Thr) + L-Tryptophanyl-tRNA(Trp) + 18 L-Valyl-tRNA(Val) + 13 L-Aspartyl-tRNA(Asp) + 22 L-Glutamyl-tRNA(Glu) => 1010 H+ + 1010 Phosphate + 505 ADP + 505 GDP + 8 tRNA(Tyr) + 17 tRNA(Ala) + 19 tRNA(Arg) + 6 tRNA(Asn) + 4 tRNA(Cys) + 9 tRNA(Gln) + 13 tRNA(Gly) + 7 tRNA(His) + 12 tRNA(Ile) + 23 tRNA(Leu) + 18 tRNA(Lys) + 10 tRNA(Met) + 9 tRNA(Phe) + 14 tRNA(Pro) + 10 tRNA(Ser) + 19 tRNA(Thr) + tRNA(Trp) + 18 tRNA(Val) + 13 tRNA(Asp) + 22 tRNA (Glu) + PAS_chr1-1_0062_peptide  (cytoplasm)

1314. PAS_chr1-1_0062 folding into c
   PAS_chr1-1_0062_peptide => PAS_chr1-1_0062_folding  (cytoplasm)

1315. GTP89H_no_1_fwd_complex_formation
   PAS_chr1-1_0062_folding => GTP89H_no_1_fwd_complex  (cytoplasm)

1316. OXPTPH_no_1_fwd_complex_formation
   PAS_chr1-1_0062_folding => OXPTPH_no_1_fwd_complex  (cytoplasm)

1317. FAPTPAH_no_1_fwd_complex_formation
   PAS_chr1-1_0062_folding => FAPTPAH_no_1_fwd_complex  (cytoplasm)

1318. 25DAPTPM_no_1_fwd_complex_formation
   PAS_chr1-1_0062_folding => 25DAPTPM_no_1_fwd_complex  (cytoplasm)

1319. PAS_chr1-1_0062 Misfolding
   PAS_chr1-1_0062_folding => PAS_chr1-1_0062_misfolding  (cytoplasm)

1320. PAS_chr1-1_0062 Misfolding
   PAS_chr1-1_0062_misfolding => PAS_chr1-1_0062_subunit  (cytoplasm)

1321. r_PAS_chr1-1_0062_subunit_degradation
   326 H2O + 326 ATP + PAS_chr1-1_0062_subunit => 326 H+ + 326 Phosphate + 9 L-Glutamine + 22 L-Glutamate + 326 ADP + 10 L-Methionine + 10 L-Serine + 17 L-Alanine + 13 L-Aspartate + 13 Glycine + 6 L-Asparagine + 19 L-Arginine + L-Tryptophan + 9 L-Phenylalanine + 18 L-Lysine + 8 L-Tyrosine + 19 L-Threonine + 4 L-Cysteine + 23 L-Leucine + 7 L-Histidine + 18 L-Valine + 14 L-Proline + 12 L-Isoleucine  (cytoplasm)

1322. r_PAS_chr1-1_0063_peptide_translation
   2734 H2O + 1367 ATP + 1367 GTP + 30 L-Tyrosyl-tRNA(Tyr) + 26 L-Alanyl-tRNA(Ala) + 23 L-Arginyl-tRNA(Arg) + 47 L-Asparaginyl-tRNA(Asn) + 8 L-Cysteinyl-tRNA(Cys) + 30 L-Glutaminyl-tRNA(Gln) + 40 Glycyl-tRNA(Gly) + 19 L-Histidyl-tRNA(His) + 38 L-Isoleucyl-tRNA(Ile) + 65 L-Leucyl-tRNA(Leu) + 44 L-Lysine-tRNA (Lys) + 17 L-Methionyl-tRNA (Met) + 41 L-Phenylalanyl-tRNA(Phe) + 25 L-Prolyl-tRNA(Pro) + 69 L-Seryl-tRNA(Ser) + 25 L-Threonyl-tRNA(Thr) + 10 L-Tryptophanyl-tRNA(Trp) + 38 L-Valyl-tRNA(Val) + 45 L-Aspartyl-tRNA(Asp) + 43 L-Glutamyl-tRNA(Glu) => 2734 H+ + 2734 Phosphate + 1367 ADP + 1367 GDP + 30 tRNA(Tyr) + 26 tRNA(Ala) + 23 tRNA(Arg) + 47 tRNA(Asn) + 8 tRNA(Cys) + 30 tRNA(Gln) + 40 tRNA(Gly) + 19 tRNA(His) + 38 tRNA(Ile) + 65 tRNA(Leu) + 44 tRNA(Lys) + 17 tRNA(Met) + 41 tRNA(Phe) + 25 tRNA(Pro) + 69 tRNA(Ser) + 25 tRNA(Thr) + 10 tRNA(Trp) + 38 tRNA(Val) + 45 tRNA(Asp) + 43 tRNA (Glu) + PAS_chr1-1_0063_peptide  (cytoplasm)

1323. PAS_chr1-1_0063_Post_translation_PSTA_sec_RAC_complex
   PAS_chr1-1_0063_peptide => PAS_chr1-1_0063_translocate_1  (cytoplasm)

1324. PAS_chr1-1_0063_Post_translation_PSTA_sec_Ssa1_Ydj1_Snl1_complex
   H2O + ATP + PAS_chr1-1_0063_translocate_1 => H+ + Phosphate + ADP + PAS_chr1-1_0063_translocate_2  (cytoplasm)

1325. PAS_chr1-1_0063_Post_translation_PSTA_sec_SEC61SEC63C_complex
   PAS_chr1-1_0063_translocate_2 => PAS_chr1-1_0063_translocate_3  (cytoplasm)

1326. r_PAS_chr1-1_0067_peptide_translation
   2126 H2O + 1063 ATP + 1063 GTP + 18 L-Tyrosyl-tRNA(Tyr) + 35 L-Alanyl-tRNA(Ala) + 21 L-Arginyl-tRNA(Arg) + 26 L-Asparaginyl-tRNA(Asn) + 5 L-Cysteinyl-tRNA(Cys) + 23 L-Glutaminyl-tRNA(Gln) + 32 Glycyl-tRNA(Gly) + 11 L-Histidyl-tRNA(His) + 31 L-Isoleucyl-tRNA(Ile) + 59 L-Leucyl-tRNA(Leu) + 35 L-Lysine-tRNA (Lys) + 6 L-Methionyl-tRNA (Met) + 17 L-Phenylalanyl-tRNA(Phe) + 22 L-Prolyl-tRNA(Pro) + 44 L-Seryl-tRNA(Ser) + 27 L-Threonyl-tRNA(Thr) + 4 L-Tryptophanyl-tRNA(Trp) + 45 L-Valyl-tRNA(Val) + 39 L-Aspartyl-tRNA(Asp) + 31 L-Glutamyl-tRNA(Glu) => 2126 H+ + 2126 Phosphate + 1063 ADP + 1063 GDP + 18 tRNA(Tyr) + 35 tRNA(Ala) + 21 tRNA(Arg) + 26 tRNA(Asn) + 5 tRNA(Cys) + 23 tRNA(Gln) + 32 tRNA(Gly) + 11 tRNA(His) + 31 tRNA(Ile) + 59 tRNA(Leu) + 35 tRNA(Lys) + 6 tRNA(Met) + 17 tRNA(Phe) + 22 tRNA(Pro) + 44 tRNA(Ser) + 27 tRNA(Thr) + 4 tRNA(Trp) + 45 tRNA(Val) + 39 tRNA(Asp) + 31 tRNA (Glu) + PAS_chr1-1_0067_peptide  (cytoplasm)

1327. PAS_chr1-1_0067 folding into c
   PAS_chr1-1_0067_peptide => PAS_chr1-1_0067_folding  (cytoplasm)

1328. ACGAMPM_no_1_fwd_complex_formation
   PAS_chr1-1_0067_folding => ACGAMPM_no_1_fwd_complex  (cytoplasm)

1329. ACGAMPM_no_1_rvs_complex_formation
   PAS_chr1-1_0067_folding => ACGAMPM_no_1_rvs_complex  (cytoplasm)

1330. PAS_chr1-1_0067 Misfolding
   PAS_chr1-1_0067_folding => PAS_chr1-1_0067_misfolding  (cytoplasm)

1331. PAS_chr1-1_0067 Misfolding
   PAS_chr1-1_0067_misfolding => PAS_chr1-1_0067_subunit  (cytoplasm)

1332. r_PAS_chr1-1_0067_subunit_degradation
   689 H2O + 689 ATP + PAS_chr1-1_0067_subunit => 689 H+ + 689 Phosphate + 23 L-Glutamine + 31 L-Glutamate + 689 ADP + 6 L-Methionine + 44 L-Serine + 35 L-Alanine + 39 L-Aspartate + 32 Glycine + 26 L-Asparagine + 21 L-Arginine + 4 L-Tryptophan + 17 L-Phenylalanine + 35 L-Lysine + 18 L-Tyrosine + 27 L-Threonine + 5 L-Cysteine + 59 L-Leucine + 11 L-Histidine + 45 L-Valine + 22 L-Proline + 31 L-Isoleucine  (cytoplasm)

1333. r_PAS_chr1-1_0069_peptide_translation
   2282 H2O + 1141 ATP + 1141 GTP + 25 L-Tyrosyl-tRNA(Tyr) + 27 L-Alanyl-tRNA(Ala) + 30 L-Arginyl-tRNA(Arg) + 35 L-Asparaginyl-tRNA(Asn) + 10 L-Cysteinyl-tRNA(Cys) + 14 L-Glutaminyl-tRNA(Gln) + 27 Glycyl-tRNA(Gly) + 13 L-Histidyl-tRNA(His) + 43 L-Isoleucyl-tRNA(Ile) + 69 L-Leucyl-tRNA(Leu) + 24 L-Lysine-tRNA (Lys) + 23 L-Methionyl-tRNA (Met) + 50 L-Phenylalanyl-tRNA(Phe) + 23 L-Prolyl-tRNA(Pro) + 34 L-Seryl-tRNA(Ser) + 28 L-Threonyl-tRNA(Thr) + 19 L-Tryptophanyl-tRNA(Trp) + 35 L-Valyl-tRNA(Val) + 24 L-Aspartyl-tRNA(Asp) + 17 L-Glutamyl-tRNA(Glu) => 2282 H+ + 2282 Phosphate + 1141 ADP + 1141 GDP + 25 tRNA(Tyr) + 27 tRNA(Ala) + 30 tRNA(Arg) + 35 tRNA(Asn) + 10 tRNA(Cys) + 14 tRNA(Gln) + 27 tRNA(Gly) + 13 tRNA(His) + 43 tRNA(Ile) + 69 tRNA(Leu) + 24 tRNA(Lys) + 23 tRNA(Met) + 50 tRNA(Phe) + 23 tRNA(Pro) + 34 tRNA(Ser) + 28 tRNA(Thr) + 19 tRNA(Trp) + 35 tRNA(Val) + 24 tRNA(Asp) + 17 tRNA (Glu) + PAS_chr1-1_0069_peptide  (cytoplasm)

1334. PAS_chr1-1_0069_Post_translation_PSTA_sec_RAC_complex
   PAS_chr1-1_0069_peptide => PAS_chr1-1_0069_translocate_1  (cytoplasm)

1335. PAS_chr1-1_0069_Post_translation_PSTA_sec_Ssa1_Ydj1_Snl1_complex
   H2O + ATP + PAS_chr1-1_0069_translocate_1 => H+ + Phosphate + ADP + PAS_chr1-1_0069_translocate_2  (cytoplasm)

1336. PAS_chr1-1_0069_Post_translation_PSTA_sec_SEC61SEC63C_complex
   PAS_chr1-1_0069_translocate_2 => PAS_chr1-1_0069_translocate_3  (cytoplasm)

1337. r_PAS_chr1-1_0072_peptide_translation
   1450 H2O + 725 ATP + 725 GTP + 14 L-Tyrosyl-tRNA(Tyr) + 35 L-Alanyl-tRNA(Ala) + 11 L-Arginyl-tRNA(Arg) + 20 L-Asparaginyl-tRNA(Asn) + 3 L-Cysteinyl-tRNA(Cys) + 12 L-Glutaminyl-tRNA(Gln) + 29 Glycyl-tRNA(Gly) + 11 L-Histidyl-tRNA(His) + 19 L-Isoleucyl-tRNA(Ile) + 29 L-Leucyl-tRNA(Leu) + 28 L-Lysine-tRNA (Lys) + 8 L-Methionyl-tRNA (Met) + 16 L-Phenylalanyl-tRNA(Phe) + 16 L-Prolyl-tRNA(Pro) + 22 L-Seryl-tRNA(Ser) + 15 L-Threonyl-tRNA(Thr) + 3 L-Tryptophanyl-tRNA(Trp) + 26 L-Valyl-tRNA(Val) + 21 L-Aspartyl-tRNA(Asp) + 24 L-Glutamyl-tRNA(Glu) => 1450 H+ + 1450 Phosphate + 725 ADP + 725 GDP + 14 tRNA(Tyr) + 35 tRNA(Ala) + 11 tRNA(Arg) + 20 tRNA(Asn) + 3 tRNA(Cys) + 12 tRNA(Gln) + 29 tRNA(Gly) + 11 tRNA(His) + 19 tRNA(Ile) + 29 tRNA(Leu) + 28 tRNA(Lys) + 8 tRNA(Met) + 16 tRNA(Phe) + 16 tRNA(Pro) + 22 tRNA(Ser) + 15 tRNA(Thr) + 3 tRNA(Trp) + 26 tRNA(Val) + 21 tRNA(Asp) + 24 tRNA (Glu) + PAS_chr1-1_0072_peptide  (cytoplasm)

1338. PAS_chr1-1_0072 folding into c
   PAS_chr1-1_0072_peptide => PAS_chr1-1_0072_folding  (cytoplasm)

1339. FBA2_no_1_fwd_complex_formation
   PAS_chr1-1_0072_folding => FBA2_no_1_fwd_complex  (cytoplasm)

1340. FBA2_no_1_rvs_complex_formation
   PAS_chr1-1_0072_folding => FBA2_no_1_rvs_complex  (cytoplasm)

1341. FBA3_no_1_fwd_complex_formation
   PAS_chr1-1_0072_folding => FBA3_no_1_fwd_complex  (cytoplasm)

1342. FBA3_no_1_rvs_complex_formation
   PAS_chr1-1_0072_folding => FBA3_no_1_rvs_complex  (cytoplasm)

1343. FBA_no_1_fwd_complex_formation
   PAS_chr1-1_0072_folding => FBA_no_1_fwd_complex  (cytoplasm)

1344. FBA_no_1_rvs_complex_formation
   PAS_chr1-1_0072_folding => FBA_no_1_rvs_complex  (cytoplasm)

1345. FBAx_no_1_fwd_complex_formation
   PAS_chr1-1_0072_folding => FBAx_no_1_fwd_complex  (cytoplasm)

1346. FBAx_no_1_rvs_complex_formation
   PAS_chr1-1_0072_folding => FBAx_no_1_rvs_complex  (cytoplasm)

1347. FBA3x_no_1_fwd_complex_formation
   PAS_chr1-1_0072_folding => FBA3x_no_1_fwd_complex  (cytoplasm)

1348. FBA3x_no_1_rvs_complex_formation
   PAS_chr1-1_0072_folding => FBA3x_no_1_rvs_complex  (cytoplasm)

1349. PAS_chr1-1_0072 Misfolding
   PAS_chr1-1_0072_folding => PAS_chr1-1_0072_misfolding  (cytoplasm)

1350. PAS_chr1-1_0072 Misfolding
   PAS_chr1-1_0072_misfolding => PAS_chr1-1_0072_subunit  (cytoplasm)

1351. r_PAS_chr1-1_0072_subunit_degradation
   469 H2O + 469 ATP + PAS_chr1-1_0072_subunit => 469 H+ + 469 Phosphate + 12 L-Glutamine + 24 L-Glutamate + 469 ADP + 8 L-Methionine + 22 L-Serine + 35 L-Alanine + 21 L-Aspartate + 29 Glycine + 20 L-Asparagine + 11 L-Arginine + 3 L-Tryptophan + 16 L-Phenylalanine + 28 L-Lysine + 14 L-Tyrosine + 15 L-Threonine + 3 L-Cysteine + 29 L-Leucine + 11 L-Histidine + 26 L-Valine + 16 L-Proline + 19 L-Isoleucine  (cytoplasm)

1352. r_PAS_chr1-1_0079_peptide_translation
   1674 H2O + 837 ATP + 837 GTP + 18 L-Tyrosyl-tRNA(Tyr) + 14 L-Alanyl-tRNA(Ala) + 10 L-Arginyl-tRNA(Arg) + 24 L-Asparaginyl-tRNA(Asn) + 5 L-Cysteinyl-tRNA(Cys) + 16 L-Glutaminyl-tRNA(Gln) + 13 Glycyl-tRNA(Gly) + 4 L-Histidyl-tRNA(His) + 34 L-Isoleucyl-tRNA(Ile) + 57 L-Leucyl-tRNA(Leu) + 34 L-Lysine-tRNA (Lys) + 8 L-Methionyl-tRNA (Met) + 19 L-Phenylalanyl-tRNA(Phe) + 6 L-Prolyl-tRNA(Pro) + 36 L-Seryl-tRNA(Ser) + 23 L-Threonyl-tRNA(Thr) + 7 L-Tryptophanyl-tRNA(Trp) + 20 L-Valyl-tRNA(Val) + 30 L-Aspartyl-tRNA(Asp) + 40 L-Glutamyl-tRNA(Glu) => 1674 H+ + 1674 Phosphate + 837 ADP + 837 GDP + 18 tRNA(Tyr) + 14 tRNA(Ala) + 10 tRNA(Arg) + 24 tRNA(Asn) + 5 tRNA(Cys) + 16 tRNA(Gln) + 13 tRNA(Gly) + 4 tRNA(His) + 34 tRNA(Ile) + 57 tRNA(Leu) + 34 tRNA(Lys) + 8 tRNA(Met) + 19 tRNA(Phe) + 6 tRNA(Pro) + 36 tRNA(Ser) + 23 tRNA(Thr) + 7 tRNA(Trp) + 20 tRNA(Val) + 30 tRNA(Asp) + 40 tRNA (Glu) + PAS_chr1-1_0079_peptide  (cytoplasm)

1353. PAS_chr1-1_0079 folding into c
   PAS_chr1-1_0079_peptide => PAS_chr1-1_0079_folding  (cytoplasm)

1354. NTP1_no_5_fwd_complex_formation
   PAS_chr1-1_0079_folding => NTP1_no_5_fwd_complex  (cytoplasm)

1355. PAS_chr1-1_0079 Misfolding
   PAS_chr1-1_0079_folding => PAS_chr1-1_0079_misfolding  (cytoplasm)

1356. PAS_chr1-1_0079 Misfolding
   PAS_chr1-1_0079_misfolding => PAS_chr1-1_0079_subunit  (cytoplasm)

1357. r_PAS_chr1-1_0079_subunit_degradation
   542 H2O + 542 ATP + PAS_chr1-1_0079_subunit => 542 H+ + 542 Phosphate + 16 L-Glutamine + 40 L-Glutamate + 542 ADP + 8 L-Methionine + 36 L-Serine + 14 L-Alanine + 30 L-Aspartate + 13 Glycine + 24 L-Asparagine + 10 L-Arginine + 7 L-Tryptophan + 19 L-Phenylalanine + 34 L-Lysine + 18 L-Tyrosine + 23 L-Threonine + 5 L-Cysteine + 57 L-Leucine + 4 L-Histidine + 20 L-Valine + 6 L-Proline + 34 L-Isoleucine  (cytoplasm)

1358. r_PAS_chr1-1_0081_peptide_translation
   1290 H2O + 645 ATP + 645 GTP + 12 L-Tyrosyl-tRNA(Tyr) + 23 L-Alanyl-tRNA(Ala) + 15 L-Arginyl-tRNA(Arg) + 15 L-Asparaginyl-tRNA(Asn) + 5 L-Cysteinyl-tRNA(Cys) + 18 L-Glutaminyl-tRNA(Gln) + 33 Glycyl-tRNA(Gly) + 7 L-Histidyl-tRNA(His) + 25 L-Isoleucyl-tRNA(Ile) + 30 L-Leucyl-tRNA(Leu) + 16 L-Lysine-tRNA (Lys) + 12 L-Methionyl-tRNA (Met) + 11 L-Phenylalanyl-tRNA(Phe) + 13 L-Prolyl-tRNA(Pro) + 22 L-Seryl-tRNA(Ser) + 18 L-Threonyl-tRNA(Thr) + 3 L-Tryptophanyl-tRNA(Trp) + 28 L-Valyl-tRNA(Val) + 4 L-Aspartyl-tRNA(Asp) + 12 L-Glutamyl-tRNA(Glu) => 1290 H+ + 1290 Phosphate + 645 ADP + 645 GDP + 12 tRNA(Tyr) + 23 tRNA(Ala) + 15 tRNA(Arg) + 15 tRNA(Asn) + 5 tRNA(Cys) + 18 tRNA(Gln) + 33 tRNA(Gly) + 7 tRNA(His) + 25 tRNA(Ile) + 30 tRNA(Leu) + 16 tRNA(Lys) + 12 tRNA(Met) + 11 tRNA(Phe) + 13 tRNA(Pro) + 22 tRNA(Ser) + 18 tRNA(Thr) + 3 tRNA(Trp) + 28 tRNA(Val) + 4 tRNA(Asp) + 12 tRNA (Glu) + PAS_chr1-1_0081_peptide  (cytoplasm)

1359. PAS_chr1-1_0081_Post_translation_PSTA_sec_RAC_complex
   PAS_chr1-1_0081_peptide => PAS_chr1-1_0081_translocate_1  (cytoplasm)

1360. PAS_chr1-1_0081_Post_translation_PSTA_sec_Ssa1_Ydj1_Snl1_complex
   H2O + ATP + PAS_chr1-1_0081_translocate_1 => H+ + Phosphate + ADP + PAS_chr1-1_0081_translocate_2  (cytoplasm)

1361. PAS_chr1-1_0081_Post_translation_PSTA_sec_SEC61SEC63C_complex
   PAS_chr1-1_0081_translocate_2 => PAS_chr1-1_0081_translocate_3  (cytoplasm)

1362. r_PAS_chr1-1_0103_peptide_translation
   1226 H2O + 613 ATP + 613 GTP + 11 L-Tyrosyl-tRNA(Tyr) + 16 L-Alanyl-tRNA(Ala) + 11 L-Arginyl-tRNA(Arg) + 9 L-Asparaginyl-tRNA(Asn) + 6 L-Cysteinyl-tRNA(Cys) + 16 L-Glutaminyl-tRNA(Gln) + 18 Glycyl-tRNA(Gly) + 9 L-Histidyl-tRNA(His) + 23 L-Isoleucyl-tRNA(Ile) + 23 L-Leucyl-tRNA(Leu) + 13 L-Lysine-tRNA (Lys) + 5 L-Methionyl-tRNA (Met) + 17 L-Phenylalanyl-tRNA(Phe) + 24 L-Prolyl-tRNA(Pro) + 24 L-Seryl-tRNA(Ser) + 22 L-Threonyl-tRNA(Thr) + 10 L-Tryptophanyl-tRNA(Trp) + 13 L-Valyl-tRNA(Val) + 21 L-Aspartyl-tRNA(Asp) + 15 L-Glutamyl-tRNA(Glu) => 1226 H+ + 1226 Phosphate + 613 ADP + 613 GDP + 11 tRNA(Tyr) + 16 tRNA(Ala) + 11 tRNA(Arg) + 9 tRNA(Asn) + 6 tRNA(Cys) + 16 tRNA(Gln) + 18 tRNA(Gly) + 9 tRNA(His) + 23 tRNA(Ile) + 23 tRNA(Leu) + 13 tRNA(Lys) + 5 tRNA(Met) + 17 tRNA(Phe) + 24 tRNA(Pro) + 24 tRNA(Ser) + 22 tRNA(Thr) + 10 tRNA(Trp) + 13 tRNA(Val) + 21 tRNA(Asp) + 15 tRNA (Glu) + PAS_chr1-1_0103_peptide  (cytoplasm)

1363. PAS_chr1-1_0103 signal peptide recognition
   PAS_chr1-1_0103_peptide => PAS_chr1-1_0103_translocate_1  (cytoplasm)

1364. PAS_chr1-1_0103 signal peptide recognition
   PAS_chr1-1_0103_translocate_1 => PAS_chr1-1_0103_translocate_2  (cytoplasm)

1365. Biding of PAS_chr1-1_0103-SRPC-SRC to the translocator SEC61C SRCPC and SRC dissociation
   2 H2O + 2 GTP + PAS_chr1-1_0103_translocate_2 => H+ + 2 Phosphate + 2 GDP + PAS_chr1-1_0103_translocate_3  (cytoplasm)

1366. Biding of PAS_chr1-1_0103-SRPC-SRC to the translocator SEC61C alternative SRCPC and SRC dissociation
   2 H2O + 2 GTP + PAS_chr1-1_0103_translocate_2 => H+ + 2 Phosphate + 2 GDP + PAS_chr1-1_0103_translocate_3  (cytoplasm)

1367. r_PAS_chr1-1_0107_peptide_translation
   1834 H2O + 917 ATP + 917 GTP + 17 L-Tyrosyl-tRNA(Tyr) + 40 L-Alanyl-tRNA(Ala) + 14 L-Arginyl-tRNA(Arg) + 21 L-Asparaginyl-tRNA(Asn) + 5 L-Cysteinyl-tRNA(Cys) + 18 L-Glutaminyl-tRNA(Gln) + 52 Glycyl-tRNA(Gly) + 4 L-Histidyl-tRNA(His) + 29 L-Isoleucyl-tRNA(Ile) + 30 L-Leucyl-tRNA(Leu) + 33 L-Lysine-tRNA (Lys) + 8 L-Methionyl-tRNA (Met) + 20 L-Phenylalanyl-tRNA(Phe) + 16 L-Prolyl-tRNA(Pro) + 36 L-Seryl-tRNA(Ser) + 18 L-Threonyl-tRNA(Thr) + 6 L-Tryptophanyl-tRNA(Trp) + 38 L-Valyl-tRNA(Val) + 18 L-Aspartyl-tRNA(Asp) + 35 L-Glutamyl-tRNA(Glu) => 1834 H+ + 1834 Phosphate + 917 ADP + 917 GDP + 17 tRNA(Tyr) + 40 tRNA(Ala) + 14 tRNA(Arg) + 21 tRNA(Asn) + 5 tRNA(Cys) + 18 tRNA(Gln) + 52 tRNA(Gly) + 4 tRNA(His) + 29 tRNA(Ile) + 30 tRNA(Leu) + 33 tRNA(Lys) + 8 tRNA(Met) + 20 tRNA(Phe) + 16 tRNA(Pro) + 36 tRNA(Ser) + 18 tRNA(Thr) + 6 tRNA(Trp) + 38 tRNA(Val) + 18 tRNA(Asp) + 35 tRNA (Glu) + PAS_chr1-1_0107_peptide  (cytoplasm)

1368. PAS_chr1-1_0107 folding into c
   PAS_chr1-1_0107_peptide => PAS_chr1-1_0107_folding  (cytoplasm)

1369. GLUDyi_no_1_fwd_complex_formation
   PAS_chr1-1_0107_folding => GLUDyi_no_1_fwd_complex  (cytoplasm)

1370. PAS_chr1-1_0107 Misfolding
   PAS_chr1-1_0107_folding => PAS_chr1-1_0107_misfolding  (cytoplasm)

1371. PAS_chr1-1_0107 Misfolding
   PAS_chr1-1_0107_misfolding => PAS_chr1-1_0107_subunit  (cytoplasm)

1372. r_PAS_chr1-1_0107_subunit_degradation
   594 H2O + 594 ATP + PAS_chr1-1_0107_subunit => 594 H+ + 594 Phosphate + 18 L-Glutamine + 35 L-Glutamate + 594 ADP + 8 L-Methionine + 36 L-Serine + 40 L-Alanine + 18 L-Aspartate + 52 Glycine + 21 L-Asparagine + 14 L-Arginine + 6 L-Tryptophan + 20 L-Phenylalanine + 33 L-Lysine + 17 L-Tyrosine + 18 L-Threonine + 5 L-Cysteine + 30 L-Leucine + 4 L-Histidine + 38 L-Valine + 16 L-Proline + 29 L-Isoleucine  (cytoplasm)

1373. r_PAS_chr1-1_0111_peptide_translation
   2850 H2O + 1425 ATP + 1425 GTP + 29 L-Tyrosyl-tRNA(Tyr) + 53 L-Alanyl-tRNA(Ala) + 36 L-Arginyl-tRNA(Arg) + 28 L-Asparaginyl-tRNA(Asn) + 9 L-Cysteinyl-tRNA(Cys) + 26 L-Glutaminyl-tRNA(Gln) + 47 Glycyl-tRNA(Gly) + 21 L-Histidyl-tRNA(His) + 33 L-Isoleucyl-tRNA(Ile) + 74 L-Leucyl-tRNA(Leu) + 41 L-Lysine-tRNA (Lys) + 8 L-Methionyl-tRNA (Met) + 22 L-Phenylalanyl-tRNA(Phe) + 30 L-Prolyl-tRNA(Pro) + 52 L-Seryl-tRNA(Ser) + 48 L-Threonyl-tRNA(Thr) + 10 L-Tryptophanyl-tRNA(Trp) + 60 L-Valyl-tRNA(Val) + 38 L-Aspartyl-tRNA(Asp) + 47 L-Glutamyl-tRNA(Glu) => 2850 H+ + 2850 Phosphate + 1425 ADP + 1425 GDP + 29 tRNA(Tyr) + 53 tRNA(Ala) + 36 tRNA(Arg) + 28 tRNA(Asn) + 9 tRNA(Cys) + 26 tRNA(Gln) + 47 tRNA(Gly) + 21 tRNA(His) + 33 tRNA(Ile) + 74 tRNA(Leu) + 41 tRNA(Lys) + 8 tRNA(Met) + 22 tRNA(Phe) + 30 tRNA(Pro) + 52 tRNA(Ser) + 48 tRNA(Thr) + 10 tRNA(Trp) + 60 tRNA(Val) + 38 tRNA(Asp) + 47 tRNA (Glu) + PAS_chr1-1_0111_peptide  (cytoplasm)

1374. PAS_chr1-1_0111 folding into c
   PAS_chr1-1_0111_peptide => PAS_chr1-1_0111_folding  (cytoplasm)

1375. AMPTASECG_no_4_fwd_complex_formation
   PAS_chr1-1_0111_folding => AMPTASECG_no_4_fwd_complex  (cytoplasm)

1376. PAS_chr1-1_0111 Misfolding
   PAS_chr1-1_0111_folding => PAS_chr1-1_0111_misfolding  (cytoplasm)

1377. PAS_chr1-1_0111 Misfolding
   PAS_chr1-1_0111_misfolding => PAS_chr1-1_0111_subunit  (cytoplasm)

1378. r_PAS_chr1-1_0111_subunit_degradation
   924 H2O + 924 ATP + PAS_chr1-1_0111_subunit => 924 H+ + 924 Phosphate + 26 L-Glutamine + 47 L-Glutamate + 924 ADP + 8 L-Methionine + 52 L-Serine + 53 L-Alanine + 38 L-Aspartate + 47 Glycine + 28 L-Asparagine + 36 L-Arginine + 10 L-Tryptophan + 22 L-Phenylalanine + 41 L-Lysine + 29 L-Tyrosine + 48 L-Threonine + 9 L-Cysteine + 74 L-Leucine + 21 L-Histidine + 60 L-Valine + 30 L-Proline + 33 L-Isoleucine  (cytoplasm)

1379. r_PAS_chr1-1_0114_peptide_translation
   1478 H2O + 739 ATP + 739 GTP + 12 L-Tyrosyl-tRNA(Tyr) + 21 L-Alanyl-tRNA(Ala) + 12 L-Arginyl-tRNA(Arg) + 17 L-Asparaginyl-tRNA(Asn) + 8 L-Cysteinyl-tRNA(Cys) + 8 L-Glutaminyl-tRNA(Gln) + 28 Glycyl-tRNA(Gly) + 7 L-Histidyl-tRNA(His) + 27 L-Isoleucyl-tRNA(Ile) + 36 L-Leucyl-tRNA(Leu) + 31 L-Lysine-tRNA (Lys) + 7 L-Methionyl-tRNA (Met) + 16 L-Phenylalanyl-tRNA(Phe) + 7 L-Prolyl-tRNA(Pro) + 26 L-Seryl-tRNA(Ser) + 16 L-Threonyl-tRNA(Thr) + 5 L-Tryptophanyl-tRNA(Trp) + 33 L-Valyl-tRNA(Val) + 30 L-Aspartyl-tRNA(Asp) + 22 L-Glutamyl-tRNA(Glu) => 1478 H+ + 1478 Phosphate + 739 ADP + 739 GDP + 12 tRNA(Tyr) + 21 tRNA(Ala) + 12 tRNA(Arg) + 17 tRNA(Asn) + 8 tRNA(Cys) + 8 tRNA(Gln) + 28 tRNA(Gly) + 7 tRNA(His) + 27 tRNA(Ile) + 36 tRNA(Leu) + 31 tRNA(Lys) + 7 tRNA(Met) + 16 tRNA(Phe) + 7 tRNA(Pro) + 26 tRNA(Ser) + 16 tRNA(Thr) + 5 tRNA(Trp) + 33 tRNA(Val) + 30 tRNA(Asp) + 22 tRNA (Glu) + PAS_chr1-1_0114_peptide  (cytoplasm)

1380. PAS_chr1-1_0114 folding into c
   PAS_chr1-1_0114_peptide => PAS_chr1-1_0114_folding  (cytoplasm)

1381. NTP1_no_6_fwd_complex_formation
   PAS_chr1-1_0114_folding => NTP1_no_6_fwd_complex  (cytoplasm)

1382. PAS_chr1-1_0114 Misfolding
   PAS_chr1-1_0114_folding => PAS_chr1-1_0114_misfolding  (cytoplasm)

1383. PAS_chr1-1_0114 Misfolding
   PAS_chr1-1_0114_misfolding => PAS_chr1-1_0114_subunit  (cytoplasm)

1384. r_PAS_chr1-1_0114_subunit_degradation
   478 H2O + 478 ATP + PAS_chr1-1_0114_subunit => 478 H+ + 478 Phosphate + 8 L-Glutamine + 22 L-Glutamate + 478 ADP + 7 L-Methionine + 26 L-Serine + 21 L-Alanine + 30 L-Aspartate + 28 Glycine + 17 L-Asparagine + 12 L-Arginine + 5 L-Tryptophan + 16 L-Phenylalanine + 31 L-Lysine + 12 L-Tyrosine + 16 L-Threonine + 8 L-Cysteine + 36 L-Leucine + 7 L-Histidine + 33 L-Valine + 7 L-Proline + 27 L-Isoleucine  (cytoplasm)

1385. r_PAS_chr1-1_0117_peptide_translation
   4890 H2O + 2445 ATP + 2445 GTP + 12 L-Tyrosyl-tRNA(Tyr) + 97 L-Alanyl-tRNA(Ala) + 60 L-Arginyl-tRNA(Arg) + 40 L-Asparaginyl-tRNA(Asn) + 14 L-Cysteinyl-tRNA(Cys) + 35 L-Glutaminyl-tRNA(Gln) + 75 Glycyl-tRNA(Gly) + 23 L-Histidyl-tRNA(His) + 87 L-Isoleucyl-tRNA(Ile) + 133 L-Leucyl-tRNA(Leu) + 62 L-Lysine-tRNA (Lys) + 22 L-Methionyl-tRNA (Met) + 57 L-Phenylalanyl-tRNA(Phe) + 48 L-Prolyl-tRNA(Pro) + 111 L-Seryl-tRNA(Ser) + 81 L-Threonyl-tRNA(Thr) + 18 L-Tryptophanyl-tRNA(Trp) + 103 L-Valyl-tRNA(Val) + 80 L-Aspartyl-tRNA(Asp) + 64 L-Glutamyl-tRNA(Glu) => 4890 H+ + 4890 Phosphate + 2445 ADP + 2445 GDP + 12 tRNA(Tyr) + 97 tRNA(Ala) + 60 tRNA(Arg) + 40 tRNA(Asn) + 14 tRNA(Cys) + 35 tRNA(Gln) + 75 tRNA(Gly) + 23 tRNA(His) + 87 tRNA(Ile) + 133 tRNA(Leu) + 62 tRNA(Lys) + 22 tRNA(Met) + 57 tRNA(Phe) + 48 tRNA(Pro) + 111 tRNA(Ser) + 81 tRNA(Thr) + 18 tRNA(Trp) + 103 tRNA(Val) + 80 tRNA(Asp) + 64 tRNA (Glu) + PAS_chr1-1_0117_peptide  (cytoplasm)

1386. PAS_chr1-1_0117_Post_translation_PSTA_sec_RAC_complex
   PAS_chr1-1_0117_peptide => PAS_chr1-1_0117_translocate_1  (cytoplasm)

1387. PAS_chr1-1_0117_Post_translation_PSTA_sec_Ssa1_Ydj1_Snl1_complex
   H2O + ATP + PAS_chr1-1_0117_translocate_1 => H+ + Phosphate + ADP + PAS_chr1-1_0117_translocate_2  (cytoplasm)